SRR9219986.asm1 (Gibbons-Lab/2021_microbiome_course_data): Phosphate and sulfur
Organism: an organism or community that the file does not name
8 reactions and 3 genes.
The model file names no subsystems; reactions are grouped by the subsystem or pathway that their identifiers have in BiGG, VMH, KEGG or MetaCyc, so a group may be only a fragment of its pathway.

reaction | equation | compartment | EC | gene rule | PMID
FDMO1: FMN dependent monooxygenase  ethanesulfonate | Ethanesulfonate + Flavin mononucleotide reduced C17H21N4O9P + O2 => Acetaldehyde + FMN C17H19N4O9P + H2O + H+ + Sulfite | cytosol | - | k141_91_63 | -
SULR_1: Sulfite reductase  NADPH2 | 3 H2O + Hydrogen sulfide + 3 NADP+ <=> 5 H+ + 3 NADPH + Sulfite | cytosol | 1.8.1.2 | k141_243_41 or k141_243_42 | -
FDMO2_1: FMN dependent monooxygenase  butanesulfonate | Butanesulfonate + Flavin mononucleotide reduced C17H21N4O9P + O2 => Butanal + FMN C17H19N4O9P + H2O + H+ + Sulfite | cytosol | - | k141_91_63 | -
FDMO3_1: FMN dependent monooxygenase  hexanesulfonate | Flavin mononucleotide reduced C17H21N4O9P + Hexanesulfonate + O2 => FMN C17H19N4O9P + H2O + H+ + Hexanal + Sulfite | cytosol | - | k141_91_63 | -
FDMO4_1: FMN dependent monooxygenase  taurine | Flavin mononucleotide reduced C17H21N4O9P + O2 + Taurine => Aminoacetaldehyde C2H5NO + FMN C17H19N4O9P + H2O + H+ + Sulfite | cytosol | - | k141_91_63 | -
FDMO5_1: FMN dependent monooxygenase  sulfoacetate | Flavin mononucleotide reduced C17H21N4O9P + O2 + Sulfoacetate => FMN C17H19N4O9P + Glyoxylate + H2O + H+ + Sulfite | cytosol | - | k141_91_63 | -
FDMO6_1: FMN dependent monooxygenase  isethionate | Flavin mononucleotide reduced C17H21N4O9P + Isethionate + O2 => FMN C17H19N4O9P + Glycolaldehyde + H2O + H+ + Sulfite | cytosol | - | k141_91_63 | -
FDMO_1: FmnRD dependent monooxygenase  methanesulfonate | Flavin mononucleotide reduced C17H21N4O9P + Methanesulfonate + O2 => Formaldehyde + FMN C17H19N4O9P + H2O + H+ + Sulfite | cytosol | - | k141_91_63 | -